Murein Recycling in an organism or community that the file does not name
Subsystem of SRR9220386.asm1 (Gibbons-Lab/2021_microbiome_course_data), a genome-scale metabolic model of an organism or community that the file does not name. It holds 15 reactions and 16 genes.
The model file names no subsystems; reactions are grouped by the subsystem or pathway that their identifiers have in BiGG, VMH, KEGG or MetaCyc, so a group may be only a fragment of its pathway.

- N-Acetyl-D-glucosamine + ATP => N-Acetyl-D-glucosamine 6-phosphate + ADP + H+ in the cytosol. N-acetylglucosamine kinase (EC 2.7.1.59), encoded by k141_10_104 or k141_16_57.
- D-Alanyl-D-alanine + H2O => 2 D-Alanine in the cytosol. D-alanine-D-alanine dipeptidase (EC 3.4.13.22), encoded by k141_2_14 or k141_54_45.
- H2O + Two disacharide linked murein units, pentapeptide crosslinked tetrapeptide (A2pm->D-ala) (middle of chain) => Two linked disacharide pentapeptide and tetrapeptide murein units (uncrosslinked, middle of chain) in the periplasm. Murein D,D-endopeptidase (murein5px4p) (periplasm), encoded by k141_36_15 or k141_54_232 or k141_54_45.
- H2O + Three disacharide linked murein units (tetrapeptide crosslinked tetrapeptide (A2pm->D-ala) & tetrapeptide corsslinked tetrapeptide (A2pm->D-ala)) (middle of chain) => Three disacharide linked murein units (tetrapeptide crosslinked tetrapeptide (A2pm->D-ala), one uncrosslinked tetrapaptide) (middle of chain) in the periplasm. Murein D,D-endopeptidase (murein4px4px4p) (periplasm), encoded by k141_36_15 or k141_54_232 or k141_54_45.
- Three disacharide linked murein units (tetrapeptide crosslinked tetrapeptide (A2pm->D-ala), one uncrosslinked tetrapaptide) (middle of chain) => N-Acetyl-D-glucosamine(anhydrous)N-Acetylmuramyl-tetrapeptide + Two disacharide linked murein units, tetrapeptide corsslinked tetrapeptide (A2pm->D-ala) (middle of chain) in the periplasm. Murein lytic transglycosylase (murein4px4p4p) (periplasm), encoded by k141_36_14.
- N-Acetyl-D-glucosamine(anhydrous)N-Acetylmuramyl-tetrapeptide + H2O => D-Alanine + N-Acetyl-D-glucosamine(anhydrous)N-Acetylmuramyl-tripeptide in the periplasm. N-Acetyl-D-glucosamine(anhydrous)N-Acetylmuramyl-tetrapeptide L,D-carboxypeptidase (periplasmic), encoded by k141_54_232.
- N-Acetyl-D-glucosamine(anhydrous)N-Acetylmuramyl-tripeptide + H2O => L-alanine-D-glutamate-meso-2,6-diaminoheptanedioate + N-Acetyl-D-glucosamine(anhydrous)N-Acetylmuramic acid in the periplasm. N-Acetyl-D-glucosamine(anhydrous)N-Acetylmuramyl-tripeptide amidase (periplasm), no gene assigned.
- L-alanine-D-glutamate-meso-2,6-diaminoheptanedioate [periplasm] + ATP [cytosol] + H2O [cytosol] => L-alanine-D-glutamate-meso-2,6-diaminoheptanedioate [cytosol] + ADP [cytosol] + H+ [cytosol] + Phosphate [cytosol]. Tripeptide (LalaDgluMdap) transport via ABC system (periplasm), encoded by (k141_44_71 and k141_44_72 and k141_44_73 and k141_44_74) or (k141_44_71 and k141_44_72 and k141_44_73 and k141_44_74 and k141_44_76).
- L-alanine-D-glutamate-meso-2,6-diaminoheptanedioate + ATP + UDP-N-acetylmuramate => ADP + H+ + Phosphate + UDP-N-acetylmuramoyl-L-alanyl-D-gamma-glutamyl-meso-2,6-diaminopimelate in the cytosol. UDP-N-acetylmuramate:L-alanyl-gamma-D-glutamyl-meso-diaminopimelate ligase, encoded by k141_16_76.
- H2O + Two disacharide linked murein units, tetrapeptide corsslinked tetrapeptide (A2pm->D-ala) (middle of chain) => Two linked disacharide tetrapeptide murein units (uncrosslinked, middle of chain) in the periplasm. Murein D,D-endopeptidase (murein4px4p) (periplasm), encoded by k141_36_15 or k141_54_232 or k141_54_45.
- Two linked disacharide tetrapeptide murein units (uncrosslinked, middle of chain) => 2 N-Acetyl-D-glucosamine(anhydrous)N-Acetylmuramyl-tetrapeptide in the periplasm. Murein lytic transglycosylase (murein4p4p) (periplasm), encoded by k141_36_14.
- H2O + Two disacharide linked murein units, tripeptide crosslinked tripeptide (A2pm->A2pm) (middle of chain) => Two linked disacharide tripeptide murein units (uncrosslinked, middle of chain) in the periplasm. Murein L,D-endopeptidase (murein3px3p) (periplasm), encoded by k141_16_11 or k141_1_46 or k141_6_54.
- Two linked disacharide tripeptide murein units (uncrosslinked, middle of chain) => 2 N-Acetyl-D-glucosamine(anhydrous)N-Acetylmuramyl-tripeptide in the periplasm. Murein lytic transglycosylase (murein3p3p) (periplasm), encoded by k141_36_14.
- H2O + Two disacharide linked murein units, pentapeptide corsslinked tripeptide (A2pm->A2pm) (middle of chain) => Two linked disacharide pentapeptide and tripeptide murein units (uncrosslinked, middle of chain) in the periplasm. Murein L,D-endopeptidase (murein5px3p) (periplasm), encoded by k141_16_11 or k141_1_46 or k141_6_54.
- Two linked disacharide tetrapeptide and tripeptide murein units (uncrosslinked, middle of chain) => N-Acetyl-D-glucosamine(anhydrous)N-Acetylmuramyl-tripeptide + N-Acetyl-D-glucosamine(anhydrous)N-Acetylmuramyl-tetrapeptide in the periplasm. Murein lytic transglycosylase (murein4p3p) (periplasm), encoded by k141_36_14.